One subsystem of KBase model GCF_000208385.1, a genome-scale metabolic model of Parasphaerochaeta coccoides DSM 17374: 22 reactions and 11 genes.
The model file names no subsystems; reactions are grouped by the subsystem or pathway that their identifiers have in BiGG, VMH, KEGG or MetaCyc, so a group may be only a fragment of its pathway.

reaction | equation | compartment | EC | gene rule | PMID
biotin-carboxyl-carrier-protein:carbon-dioxide ligase (ADP-forming) | ATP + H2CO3 + Holo-[carboxylase] <-> ADP + Phosphate + H+ + Carboxybiotin-carboxyl-carrier protein | cytosol | 6.3.4.14 | SPICO_RS05185 and SPICO_RS07980 | -
[Acyl-carrier-protein] acetyltransferase | CoA + H+ + hexadecanoyl-acp <-> Palmitoyl-CoA + ACP | cytosol | - | SPICO_RS07970 | -
Malonyl-CoA:[acyl-carrier-protein] S-malonyltransferase | H+ + Malonyl-CoA + ACP <-> CoA + Malonyl-acyl-carrierprotein- | cytosol | 2.3.1.39, 2.3.1.85, 2.3.1.86 | SPICO_RS07970 | -
butyryl-[acyl-carrier protein]:malonyl-[acyl-carrier-protein] C-acyltransferase (decarboxylating) | Butyryl-ACP + Malonyl-acyl-carrierprotein- -> CO2 + 3-Oxohexanoyl-[acp] + ACP | cytosol | 2.3.1.179, 2.3.1.180, 2.3.1.41 | SPICO_RS07960 | -
(3R)-3-Hydroxyhexanoyl-[acyl-carrier-protein]:NADP+ oxidoreductase | NADP + D-3-Hydroxyhexanoyl-[acp] <-> NADPH + 3-Oxohexanoyl-[acp] | cytosol | 1.1.1.100, 2.3.1.85, 2.3.1.86 | SPICO_RS08025 and SPICO_RS07965 and SPICO_RS07085 | -
acetyl-CoA:[acyl-carrier-protein] S-acetyltransferase | Acetyl-CoA + ACP <-> CoA + Acetyl-ACP | cytosol | 2.3.1.179, 2.3.1.180, 2.3.1.38 | SPICO_RS07960 | -
Acyl-[acyl-carrier-protein]:malonyl-[acyl-carrier-protein] C-acyltransferase (decarboxylating) | Malonyl-acyl-carrierprotein- + Acetyl-ACP -> CO2 + Acetoacetyl-ACP + ACP | cytosol | 2.3.1.179, 2.3.1.180, 2.3.1.41 | SPICO_RS07960 | -
(3R)-3-Hydroxybutanoyl-[acyl-carrier protein]:NADP+ oxidoreductase | NADP + (R)-3-Hydroxybutanoyl-[acyl-carrier protein] <-> NADPH + Acetoacetyl-ACP | cytosol | 1.1.1.100, 2.3.1.85, 2.3.1.86 | SPICO_RS08025 and SPICO_RS07965 and SPICO_RS07085 | -
fatty-acyl-ACP synthase (n-C14:0ACP), mitochondrial | H2O + 2 NADP + CO2 + Myristoyl-ACP + ACP -> 2 NADPH + 2 H+ + Dodecanoyl-ACP + Malonyl-acyl-carrierprotein- | cytosol | - | - | -
dodecanoyl-[acyl-carrier-protein]:malonyl-[acyl-carrier-protein] C-acyltransferase (decarboxylating) | Dodecanoyl-ACP + Malonyl-acyl-carrierprotein- -> CO2 + 3-oxotetradecanoyl-acp + ACP | cytosol | 2.3.1.179, 2.3.1.180, 2.3.1.41 | SPICO_RS07960 | -
(3R)-3-Hydroxytetradecanoyl-[acyl-carrier-protein]:NADP+ oxidoreductase | NADP + HMA <-> NADPH + 3-oxotetradecanoyl-acp | cytosol | 1.1.1.100, 2.3.1.85, 2.3.1.86 | SPICO_RS08025 and SPICO_RS07965 and SPICO_RS07085 | -
hexanoyl-[acyl-carrier protein]:malonyl-[acyl-carrier-protein] C-acyltransferase (decarboxylating) | H+ + Hexanoyl-ACP + Malonyl-acyl-carrierprotein- -> CO2 + 3-oxooctanoyl-acp + ACP | cytosol | 2.3.1.179, 2.3.1.180, 2.3.1.41 | SPICO_RS07960 | -
(3R)-3-Hydroxyoctanoyl-[acyl-carrier-protein]:NADP+ oxidoreductase | NADP + (R)-3-Hydroxyoctanoyl-[acyl-carrier protein] <-> NADPH + H+ + 3-oxooctanoyl-acp | cytosol | 1.1.1.100, 2.3.1.85, 2.3.1.86 | SPICO_RS08025 and SPICO_RS07965 and SPICO_RS07085 | -
Decanoyl-[acyl-carrier protein]:malonyl-[acyl-carrier-protein] C-acyltransferase (decarboxylating) | Decanoyl-ACP + Malonyl-acyl-carrierprotein- -> CO2 + 3-oxododecanoyl-acp + ACP | cytosol | 2.3.1.179, 2.3.1.180, 2.3.1.41 | SPICO_RS07960 | -
(3R)-3-Hydroxydodecanoyl-[acyl-carrier-protein]:NADP+ oxidoreductase | NADP + D-3-Hydroxydodecanoyl-[acp] <-> NADPH + 3-oxododecanoyl-acp | cytosol | 1.1.1.100, 2.3.1.85, 2.3.1.86 | SPICO_RS08025 and SPICO_RS07965 and SPICO_RS07085 | -
Tetradecanoyl-[acyl-carrier protein]:malonyl-[acyl-carrier-protein] C-acyltransferase (decarboxylating) | Myristoyl-ACP + Malonyl-acyl-carrierprotein- -> CO2 + 3-oxohexadecanoyl-acp + ACP | cytosol | 2.3.1.179, 2.3.1.180, 2.3.1.41 | SPICO_RS07960 | -
(3R)-3-Hydroxypalmitoyl-[acyl-carrier-protein]:NADP+ oxidoreductase | NADP + R-3-hydroxypalmitoyl-acyl-carrierprotein- <-> NADPH + 3-oxohexadecanoyl-acp | cytosol | 1.1.1.100, 2.3.1.85, 2.3.1.86 | SPICO_RS08025 and SPICO_RS07965 and SPICO_RS07085 | -
Octanoyl-[acyl-carrier protein]:malonyl-[acyl-carrier-protein] C-acyltransferase (decarboxylating) | Octanoyl-ACP + Malonyl-acyl-carrierprotein- -> CO2 + 3-oxodecanoyl-acp + ACP | cytosol | 2.3.1.179, 2.3.1.180, 2.3.1.41 | SPICO_RS07960 | -
(3R)-3-Hydroxydecanoyl-[acyl-carrier-protein]:NADP+ oxidoreductase | NADP + (R)-3-Hydroxydecanoyl-[acyl-carrier protein] <-> NADPH + H+ + 3-oxodecanoyl-acp | cytosol | 1.1.1.100, 2.3.1.85, 2.3.1.86 | SPICO_RS08025 and SPICO_RS07965 and SPICO_RS07085 | -
fatty-acid--CoA ligase (hexadecenoate), peroxisomal | ATP + CoA + hexadecenoate -> PPi + AMP + Hexadecenoyl-CoA | cytosol | - | SPICO_RS04560 and SPICO_RS05045 and SPICO_RS01360 and SPICO_RS04640 | -
Palmitate:CoA ligase (AMP-forming) | ATP + CoA + Palmitate -> PPi + AMP + H+ + Palmitoyl-CoA | cytosol | 6.2.1.3 | SPICO_RS04560 and SPICO_RS05045 and SPICO_RS01360 and SPICO_RS04640 | -
Myristicoyl-CoA desaturase (n-C14:0CoA -> n-C14:1CoA) | 2 H2O + NADP + Tetradecenoyl-CoA -> NADPH + O2 + 2 H+ + Myristoyl-CoA | cytosol | - | - | -

Subsystem: Fatty acid biosynthesis